Citrate cycle (TCA cycle) in Clostridium sp. ATCC 29733
Subsystem of . (ModelSEED/MicrobiomeNotebooks), a genome-scale metabolic model of Clostridium sp. ATCC 29733. It holds 6 reactions and 8 genes.
The model file names no subsystems; reactions are grouped by the subsystem or pathway that their identifiers have in BiGG, VMH, KEGG or MetaCyc, so a group may be only a fragment of its pathway.

1. (S)-malate hydro-lyase (fumarate-forming), EC 4.2.1.2
   L-Malate <=> H2O + Fumarate  (cytosol)
   Genes: LBOGMJ_04230 or LBOGMJ_04235

2. isocitrate hydro-lyase (cis-aconitate-forming), EC 4.2.1.3
   Isocitrate <=> H2O + cis-Aconitate  (cytosol)
   Genes: LBOGMJ_04280

3. citrate hydro-lyase (cis-aconitate-forming), EC 4.2.1.3, 4.2.1.4
   Citrate <=> H2O + cis-Aconitate  (cytosol)
   Genes: LBOGMJ_04280

4. acetyl-CoA:oxaloacetate C-acetyltransferase (thioester-hydrolysing), EC 2.3.3.1, 2.3.3.16, 2.3.3.3
   H2O + Acetyl-CoA + Oxaloacetate => CoA + H+ + Citrate  (cytosol)
   Genes: LBOGMJ_08595

5. Isocitrate:NAD+ oxidoreductase (decarboxylating), EC 1.1.1.286, 1.1.1.41
   NAD + Isocitrate => NADH + CO2 + 2-Oxoglutarate  (cytosol)

6. 2-oxoglutarate:ferredoxin oxidoreductase (decarboxylating), EC 1.2.7.3
   CoA + 2-Oxoglutarate + 2 Oxidizedferredoxin => CO2 + H+ + Succinyl-CoA + 2 Reducedferredoxin  (cytosol)
   Genes: LBOGMJ_06875 and LBOGMJ_06885 and LBOGMJ_06880 and LBOGMJ_06890